One subsystem of Path2Models BMID000000141424, a genome-scale metabolic model of Stigmatella aurantiaca (strain DW4/3-1): 18 reactions and 22 genes.
The model assigns no subsystems; reactions are grouped by the KEGG pathway of their KEGG reaction, so a group may be only a fragment of its pathway. Arrows are two-way because the pipeline did not curate directions.

reaction | equation | compartment | EC | gene rule | PMID
(S)-3-Hydroxybutanoyl-CoA hydro-lyase | H2O + crotonoyl-CoA(4-) <-> (S)-3-hydroxybutanoyl-CoA(4-) | intracellular | 4.2.1.-, 4.2.1.116, 4.2.1.17, 4.2.1.55 | STAUR_2900 or STAUR_4320 or STAUR_6081 or STAUR_6944 or STAUR_4349 or MetaCyc_GCZI_626_MONOMER or MetaCyc_GCZI_2369_MONOMER or MetaCyc_GCZI_3464_MONOMER or MetaCyc_GCZI_4320_MONOMER or MetaCyc_GCZI_6944_MONOMER | -
4-Nitrophenyl phosphate phosphohydrolase | H2O + 4-nitrophenyl phosphate <-> H(+) + 4-nitrophenolate + phosphate | intracellular | 3.1.3.1, 3.1.3.2, 3.1.3.41 | STAUR_2154 | -
R07697 | boric acid + phenol <-> phenylboronic acid + dioxygen | intracellular | 1.14.-.- | STAUR_0257 or STAUR_0821 or STAUR_1562 or STAUR_1628 | -
R05265 | 3 H(+) + 2-hydroxy-4-nitrophenolate + dioxygen <-> nitrite + H2O + benzene-1,2,4-triol | intracellular | 1.14.-.- | STAUR_0257 or STAUR_0821 or STAUR_1562 or STAUR_1628 | -
nitrobenzene 1,2-dioxygenase | H(+) + dioxygen + nitrobenzene <-> nitrite + catechol | intracellular | 1.14.-.- | STAUR_0257 or STAUR_0821 or STAUR_1562 or STAUR_1628 | -
Anthranilate,NADH:oxygen oxidoreductase (1,2-hydroxylating, deaminating, decarboxylating) | 3 H(+) + NADH(2-) + anthranilate + dioxygen <-> CO(2) + NH4(+) + catechol + NAD(+) | intracellular | 1.14.12.1 | STAUR_1173 or STAUR_3513 | -
Anthranilate,NADPH:oxygen oxidoreductase (1,2-hydroxylating, deaminating, decarboxylating) | 3 H(+) + anthranilate + dioxygen + NADPH <-> CO(2) + NH4(+) + catechol + NADP(+) | intracellular | 1.14.12.1 | STAUR_1173 or STAUR_3513 | -
aniline dioxygenase | dioxygen + aniline <-> NH4(+) + catechol | intracellular | 1.14.-.- | STAUR_0257 or STAUR_0821 or STAUR_1562 or STAUR_1628 | -
Acylamide aminohydrolase | H2O + benzamide <-> NH4(+) + benzoate | intracellular | 3.5.1.13, 3.5.1.4, 3.5.5.1 | STAUR_4161 | -
Benzoyl phosphate phosphohydrolase | H2O + Benzoyl phosphate <-> 2 H(+) + benzoate + phosphate | intracellular | 3.6.1.7 | STAUR_6318 | -
benzoate:CoA ligase (AMP-forming) | diphosphate(3-) + AMP + benzoyl-CoA <-> CoA + benzoate + ATP | intracellular | 6.2.1.25 | MetaCyc_GCZI_3224_MONOMER | -
4-carboxy-2-hydroxymuconate semialdehyde hemiacetal:NADP+ 2-oxidoreductase | H(+) + 2-oxo-2H-pyran-4,6-dicarboxylate + NADPH <-> 4-carboxy-2-hydroxymuconate semialdehyde hemiacetal + NADP(+) | intracellular | 1.1.1.312, 1.2.1.45 | MetaCyc_GCZI_1844_MONOMER | -
R07727 | H2O + 2-hydroxylaminobenzoate + 2 NADP(+) <-> 2 H(+) + 2 NADPH + 2-nitrobenzoate | intracellular | 1.7.1.- | - | -
vanillate:oxygen oxidoreductase (demethylating) | H2O + 3,4-dihydroxybenzoate + formaldehyde + NAD(+) <-> H(+) + NADH(2-) + dioxygen + vanillate | intracellular | 1.14.13.82 | STAUR_0769 | -
4-hydroxybenzaldehyde:NAD+ oxidoreductase | H2O + 4-hydroxybenzaldehyde + NAD(+) <-> 2 H(+) + NADH(2-) + 4-hydroxybenzoate | intracellular | 1.17.1.4, 1.2.1.28, 1.2.1.64, 1.2.1.67 | - | -
R07668 | H(+) + cob(I)alamin + vanillate <-> 3,4-dihydroxybenzoate + Methylcobalamin | intracellular | 2.1.1.- | STAUR_0769 | -
RXN-2.c | 3,4-dihydroxybenzoate + 5-methyltetrahydrofolate(2-) <-> (6S)-5,6,7,8-tetrahydrofolate + vanillate | intracellular | 2.1.1.- | STAUR_0769 | -
R07730 | 3-hydroxyanthranilate <-> 2-hydroxylaminobenzoate | intracellular | 5.4.99.- | - | -

Subsystem: Aminobenzoate degradation